One subsystem of AGORA 1.03 Gordonibacter pamelaeae 7-10-1-bT, DSM 19378, a genome-scale metabolic model of Gordonibacter pamelaeae 7-10-1-bT, DSM 19378: 11 reactions and 11 genes.

1. Carbamoyl-Phosphate Synthase (Glutamine-Hydrolysing), EC 6.3.5.5
   2 ATP + L-glutamine + H2O + Bicarbonate => 2 ADP + Carbamoyl phosphate + L-glutamate(1-) + 2 H+ + phosphate  (cytosol)
   Genes: 657308.3.peg.2748 and 657308.3.peg.2749

2. aspartate carbamoyltransferase, EC 2.1.3.2
   L-aspartate(1-) + Carbamoyl phosphate => N-Carbamoyl-L-aspartate + H+ + phosphate  (cytosol)
   Genes: 657308.3.peg.2732

3. Dihydroorotase, EC 3.5.2.3
   (S)-dihydroorotate + H2O <=> N-Carbamoyl-L-aspartate + H+  (cytosol)
   Genes: 657308.3.peg.2734

4. CTP Synthase (Glutamine), EC 6.3.4.2
   ATP + L-glutamine + H2O + UTP => ADP + CTP + L-glutamate(1-) + 2 H+ + phosphate  (cytosol)
   Genes: 657308.3.peg.1777

5. dihydoorotic acid dehydrogenase (quinone8)
   (S)-dihydroorotate + Ubiquinone-8 => Orotate + Ubiquinol-8  (cytosol)
   Genes: 657308.3.peg.2759

6. Orotidine-5-phosphate pyrophosphate phosphoribosyltransferase
   Orotate + 5-Phospho-alpha-D-ribose 1-diphosphate => Orotidine 5-phosphate + Diphosphate  (cytosol)
   Genes: 657308.3.peg.1404

7. Orotidine-5-Phosphate Decarboxylase, EC 4.1.1.23
   H+ + Orotidine 5-phosphate => CO2 + UMP  (cytosol)
   Genes: 657308.3.peg.2760

8. dihydroorotic acid (menaquinone-8)
   (S)-dihydroorotate + Menaquinone 8 => Menaquinol 8 + Orotate  (cytosol)
   Genes: 657308.3.peg.2759

9. Fumarate dependent DHORD, EC 1.3.98.1
   (S)-dihydroorotate + Fumarate => Orotate + Succinate  (cytosol)

10. (S)-Dihydroorotateoxygen oxidoreductase, EC 1.3.99.11
   (S)-dihydroorotate + O2 => Hydrogen peroxide + Orotate  (cytosol)
   Genes: 657308.3.peg.2759

11. yUMP synthetase
   alpha-D-Ribose 5-phosphate + uracil <=> H2O + Pseudouridine 5-phosphate  (cytosol)
   Genes: (657308.3.peg.1751 and 657308.3.peg.32) or 657308.3.peg.2683

Genes: 657308.3.peg.2732, 657308.3.peg.2748, 657308.3.peg.2749, 657308.3.peg.1777, 657308.3.peg.2759, 657308.3.peg.2734, 657308.3.peg.2760, 657308.3.peg.1404, 657308.3.peg.1751, 657308.3.peg.32, 657308.3.peg.2683

Subsystem: Pyrimidine synthesis